A KEGG organism pathway
Organism: Diaphorobacter sp. MNS-0 (Prokaryotes > Bacteria > Betaproteobacteria > Diaphorobacter)
The steps and any description are KEGG's general ones. This genome's genes are matched to them by orthology.
Only part of this genome's gene assignments is listed here.

[Reaction sequence 1]
(1) 3-Phospho-D-glycerate => 3-Phosphonooxypyruvate. 3-Phospho-D-glycerate + NAD+ <=> 3-Phosphonooxypyruvate + NADH + H+ (R01513, EC 1.1.1.95). Catalysed by D-3-phosphoglycerate dehydrogenase / 2-oxoglutarate reductase: K2L43_10070.
(2) 3-Phosphonooxypyruvate => O-Phospho-L-serine. O-Phospho-L-serine + 2-Oxoglutarate <=> 3-Phosphonooxypyruvate + L-Glutamate (R04173, EC 2.6.1.52). Catalysed by phosphoserine aminotransferase: serC (K2L43_07905).
(3) O-Phospho-L-serine => L-Serine. O-Phospho-L-serine + H2O <=> L-Serine + Orthophosphate (R00582, EC 3.1.3.3). Catalysed by phosphoserine phosphatase: serB (K2L43_13475).

[Further reactions]
2-Phospho-D-glycerate <=> Phosphoenolpyruvate. 2-Phospho-D-glycerate <=> Phosphoenolpyruvate + H2O (R00658, EC 4.2.1.11). Catalysed by enolase 1/2/3: eno (K2L43_05130).
Phosphoenolpyruvate => Oxaloacetate. Orthophosphate + Oxaloacetate <=> H2O + Phosphoenolpyruvate + CO2 (R00345, EC 4.1.1.31). Catalysed by phosphoenolpyruvate carboxylase: ppc (K2L43_12375).
Acetate <=> Acetyl-CoA. ATP + Acetate + CoA <=> AMP + Diphosphate + Acetyl-CoA (R00235, EC 6.2.1.1). Catalysed by acetyl-CoA synthetase: acs (K2L43_05470).
Glycerone phosphate <=> D-Fructose 1,6-bisphosphate. D-Fructose 1,6-bisphosphate <=> Glycerone phosphate + D-Glyceraldehyde 3-phosphate (R01068, EC 4.1.2.13). Catalysed by fructose-bisphosphate aldolase, class II: fba (K2L43_17520).
2-Phospho-D-glycerate <=> 3-Phospho-D-glycerate (R01518, EC 5.4.2.11). Catalysed by 2,3-bisphosphoglycerate-dependent phosphoglycerate mutase: gpmA (K2L43_15120).
Formate => CO2. Formate + NAD+ <=> H+ + CO2 + NADH (R00519, EC 1.17.1.9). Catalysed by formate dehydrogenase iron-sulfur subunit: fdh3B (K2L43_14890).
S-Formylglutathione => Formate. S-Formylglutathione + H2O <=> Formate + Glutathione (R00527, EC 3.1.2.12). Catalysed by S-formylglutathione hydrolase: fghA (K2L43_11945).

Name of this pathway: Methane metabolism - Diaphorobacter sp. MNS-0
KEGG pathway dim00680
Class: Metabolism > Energy metabolism

[Modules complete in this genome]
Serine biosynthesis, glycerate-3P => serine (M00020)
